Glycerolipid metabolism in Chloroflexus aurantiacus J-10-fl
Subsystem of KBase model GCF_000018865.1, a genome-scale metabolic model of Chloroflexus aurantiacus J-10-fl. It holds 3 reactions and 10 genes.
The model file names no subsystems; reactions are grouped by the subsystem or pathway that their identifiers have in BiGG, VMH, KEGG or MetaCyc, so a group may be only a fragment of its pathway.

- ATP + Glycerol <=> ADP + H+ + Glycerol-3-phosphate in the cytosol. ATP:glycerol 3-phosphotransferase (EC 2.7.1.30), encoded by Caur_3818 and Caur_3292.
- NAD + Glycerol <=> NADH + H+ + D-Glyceraldehyde in the cytosol. Glycerol:NAD+ oxidoreductase (EC 1.1.1.-, 1.1.1.1, 1.1.1.21), encoded by Caur_1662 and Caur_2281 and Caur_3177 and Caur_2664 and Caur_2809 and Caur_1113.
- H2O + NAD + D-Glyceraldehyde => NADH + 2 H+ + Glycerate in the cytosol. D-Glyceraldehyde:NAD+ oxidoreductase (EC 1.2.1.3), encoded by Caur_3336 and Caur_0954.